bin10.mdl (vicru93/Community-scale-metabolic-modelling-in-AD): Streptomycin biosynthesis
Organism: an organism or community that the file does not name
4 reactions and 8 genes.
The model file names no subsystems; reactions are grouped by the subsystem or pathway that their identifiers have in BiGG, VMH, KEGG or MetaCyc, so a group may be only a fragment of its pathway.

- Glucose-1-phosphate + TTP -> PPi + dTDPglucose in the cytosol. dTTP:alpha-D-glucose-1-phosphate thymidylyltransferase (EC 2.7.7.24), encoded by bin10_SPAdes_re-assembly_contigs.fa_assembly.RAST.CDS.493 and bin10_SPAdes_re-assembly_contigs.fa_assembly.RAST.CDS.493_mRNA.
- dTDPglucose -> H2O + dTDP-4-oxo-6-deoxy-D-glucose in the cytosol. dTDPglucose 4,6-hydro-lyase (EC 4.2.1.46), encoded by bin10_SPAdes_re-assembly_contigs.fa_assembly.RAST.CDS.491 and bin10_SPAdes_re-assembly_contigs.fa_assembly.RAST.CDS.491_mRNA.
- dTDP-4-oxo-6-deoxy-D-glucose <-> dTDP-4-oxo-L-rhamnose in the cytosol. dTDP-4-dehydro-6-deoxy-D-glucose 3,5-epimerase (EC 5.1.3.13), encoded by bin10_SPAdes_re-assembly_contigs.fa_assembly.RAST.CDS.494 and bin10_SPAdes_re-assembly_contigs.fa_assembly.RAST.CDS.494_mRNA.
- NADP + dTDP-rhamnose <-> NADPH + H+ + dTDP-4-oxo-L-rhamnose in the cytosol. dTDP-6-deoxy-L-mannose:NADP+ 4-oxidoreductase (EC 1.1.1.133), encoded by bin10_SPAdes_re-assembly_contigs.fa_assembly.RAST.CDS.495_mRNA and bin10_SPAdes_re-assembly_contigs.fa_assembly.RAST.CDS.495.